Amino sugar and nucleotide sugar metabolism in Desulfovibrio desulfuricans (strain ATCC 27774 / DSM 6949)
Subsystem of Path2Models BMID000000140713, a genome-scale metabolic model of Desulfovibrio desulfuricans (strain ATCC 27774 / DSM 6949). It holds 32 reactions and 26 genes.
The model assigns no subsystems; reactions are grouped by the KEGG pathway of their KEGG reaction, so a group may be only a fragment of its pathway. Arrows are two-way because the pipeline did not curate directions.

1. GDP-L-fucose:NADP+ 4-oxidoreductase (3,5-epimerizing), EC 1.1.1.271
   H(+) + GDP-4-dehydro-6-deoxy-alpha-D-mannose(2-) + NADPH <=> GDP-beta-L-fucose(2-) + NADP(+)  (intracellular)
   Genes: Ddes_0411

2. UDP-N-acetylmuramate:NADP+ oxidoreductase, EC 1.1.1.158
   H(+) + UDP-N-acetyl-3-O-(1-carboxylatovinyl)-alpha-D-glucosamine + NADPH <=> NADP(+) + UDP-N-acetyl-alpha-D-muramate  (intracellular)
   Genes: Ddes_1115

3. UDP-N-acetylmuramate:NADP+ oxidoreductase, EC 1.1.1.158
   H(+) + NADH(2-) + UDP-N-acetyl-3-O-(1-carboxylatovinyl)-alpha-D-glucosamine <=> UDP-N-acetyl-alpha-D-muramate + NAD(+)  (intracellular)
   Genes: Ddes_1115

4. UDP-glucose:NAD+ 6-oxidoreductase, EC 1.1.1.22
   H2O + UDP-D-glucose(2-) + 2 NAD(+) <=> 3 H(+) + 2 NADH(2-) + UDP-alpha-D-glucuronate(3-)  (intracellular)
   Genes: Ddes_1145

5. R06894, EC 1.1.1.-
   H2O + 2 NAD(+) + UDP-N-acetyl-alpha-D-galactosamine <=> 2 H(+) + H(+) + 2 NADH(2-) + UDP-N-2-acetamido-2-deoxy-alpha-D-glucuronate  (intracellular)
   Genes: Ddes_1910

6. UDP-glucuronate 4-epimerase, EC 5.1.3.6
   UDP-alpha-D-galacturonate <=> UDP-alpha-D-glucuronate(3-)  (intracellular)
   Genes: Ddes_0025

7. GDP-mannose 4,6-hydro-lyase (GDP-4-dehydro-6-deoxy-D-mannose-forming), EC 4.2.1.47
   H2O + GDP-4-dehydro-6-deoxy-alpha-D-mannose(2-) <=> GDP-alpha-D-mannose  (intracellular)
   Genes: Ddes_0412

8. GTP:alpha-D-mannose-1-phosphate guanylyltransferase, EC 2.7.7.13
   H(+) + GTP + alpha-D-mannose 1-phosphate(2-) <=> diphosphate(3-) + GDP-alpha-D-mannose  (intracellular)
   Genes: Ddes_0413

9. GDP:D-mannose-1-phosphate guanylyltransferase, EC 2.7.7.22
   H(+) + GDP-alpha-D-mannose + phosphate <=> H(+) + GDP(2-) + alpha-D-mannose 1-phosphate(2-)  (intracellular)
   Genes: Ddes_0413

10. D-mannose 6-phosphate 1,6-phosphomutase, EC 5.4.2.8
   alpha-D-mannose 1-phosphate(2-) <=> D-mannopyranose 6-phosphate(2-)  (intracellular)
   Genes: Ddes_0414

11. Protein-N(pai)-phosphohistidine:sugar N(pai)-phosphotransferase, EC 2.7.1.69
   2 H(+) + D-mannopyranose 6-phosphate(2-) + Protein histidine <=> D-mannopyranose + Protein N(pi)-phospho-L-histidine  (intracellular)
   Genes: Ddes_0970 or Ddes_0971 or Ddes_1794

12. ATP:D-mannose 6-phosphotransferase, EC 2.7.1.1, 2.7.1.7
   H(+) + D-mannopyranose 6-phosphate(2-) + ADP <=> D-mannopyranose + ATP  (intracellular)
   Genes: Ddes_0970 or Ddes_0971 or Ddes_1794

13. D-mannose-6-phosphate aldose-ketose-isomerase, EC 5.3.1.8
   beta-D-fructofuranose 6-phosphate(2-) <=> D-mannopyranose 6-phosphate(2-)  (intracellular)
   Genes: Ddes_0413

14. UTP:alpha-D-glucose-1-phosphate uridylyltransferase, EC 2.7.7.9
   H(+) + diphosphate(3-) + UDP-D-glucose(2-) <=> H(+) + UTP (3-) + alpha-D-glucose 1-phosphate(2-)  (intracellular)
   Genes: Ddes_1712

15. alpha-D-Glucose 1-phosphate 1,6-phosphomutase, EC 5.4.2.10, 5.4.2.2, 5.4.2.5, 5.4.2.6, 5.4.2.8
   alpha-D-glucose 6-phosphate(2-) <=> alpha-D-glucose 1-phosphate(2-)  (intracellular)
   Genes: Ddes_1209

16. CTP:alpha-D-glucose-1-phosphate cytidylyltransferase, EC 2.7.7.33
   H(+) + diphosphate(3-) + CDP-D-glucose(2-) <=> H(+) + CTP(3-) + alpha-D-glucose 1-phosphate(2-)  (intracellular)
   Genes: Ddes_0877

17. UTP:N-acetyl-alpha-D-glucosamine-1-phosphate uridylyltransferase, EC 2.7.7.23
   H(+) + diphosphate(3-) + UDP-N-acetyl-alpha-D-glucosamine(2-) <=> H(+) + UTP (3-) + N-acetyl-alpha-D-glucosamine 1-phosphate(2-)  (intracellular)
   Genes: Ddes_1696

18. Acetyl-CoA:D-glucosamine-1-phosphate N-acetyltransferase, EC 2.3.1.157
   H(+) + CoA + N-acetyl-alpha-D-glucosamine 1-phosphate(2-) <=> acetyl-CoA(4-) + alpha-D-glucosamine 1-phosphate(1-)  (intracellular)
   Genes: Ddes_1696

19. D-Glucosamine 1-phosphate 1,6-phosphomutase, EC 5.4.2.10, 5.4.2.2
   alpha-D-glucosamine 1-phosphate(1-) <=> 2-ammonio-2-deoxy-D-glucopyranose 6-phosphate(1-)  (intracellular)
   Genes: Ddes_1713

20. L-glutamine:D-fructose-6-phosphate isomerase (deaminating), EC 2.6.1.16
   L-glutamine zwitterion + beta-D-fructofuranose 6-phosphate(2-) <=> 2-ammonio-2-deoxy-D-glucopyranose 6-phosphate(1-) + L-glutamate  (intracellular)
   Genes: Ddes_2371

21. D-glucosamine-6-phosphate aminohydrolase (ketol isomerizing), EC 3.5.99.6
   H2O + 2-ammonio-2-deoxy-D-glucopyranose 6-phosphate(1-) <=> NH4(+) + beta-D-fructofuranose 6-phosphate(2-)  (intracellular)
   Genes: Ddes_2371

22. alpha-D-Glucose 6-phosphate ketol-isomerase, EC 5.3.1.9
   beta-D-fructofuranose 6-phosphate(2-) <=> alpha-D-glucose 6-phosphate(2-)  (intracellular)
   Genes: Ddes_0851

23. ATP:alpha-D-glucose 6-phosphotransferase, EC 2.7.1.1, 2.7.1.2
   H(+) + alpha-D-glucose 6-phosphate(2-) + ADP <=> ATP + alpha-D-glucose  (intracellular)
   Genes: Ddes_1390

24. Polyphosphate:D-glucose 6-phosphotransferase, EC 2.7.1.63
   an oligophosphate + alpha-D-glucose <=> an oligophosphate + alpha-D-glucose 6-phosphate(2-)  (intracellular)
   Genes: Ddes_1390

25. UDP-glucose 4-epimerase, EC 5.1.3.2
   UDP-D-glucose(2-) <=> UDP-alpha-D-galactose  (intracellular)
   Genes: Ddes_1950 or Ddes_2048

26. UDP-N-acetyl-D-glucosamine 2-epimerase, EC 3.2.1.-, 3.2.1.183, 5.1.3.14
   H2O + UDP-N-acetyl-alpha-D-glucosamine(2-) <=> H(+) + UDP + N-acetyl-alpha-D-mannosamine  (intracellular)
   Genes: Ddes_1015

27. phosphoenolpyruvate:N-acetyl-D-mannosamine C-(1-carboxyvinyl)transferase (phosphate-hydrolysing, 2-carboxy-2-oxoethyl-forming), EC 2.5.1.56, 4.1.3.19
   H2O + N-acetyl-alpha-D-mannosamine + phosphoenolpyruvate <=> N-acetylneuraminate + phosphate  (intracellular)
   Genes: Ddes_1890

28. UDP-N-acetyl-D-glucosamine 2-epimerase, EC 5.1.3.14
   UDP-N-acetyl-alpha-D-glucosamine(2-) <=> UDP-N-acetyl-alpha-D-mannosamine  (intracellular)
   Genes: Ddes_1015

29. UDP-N-acetyl-D-glucosamine 4-epimerase, EC 5.1.3.2, 5.1.3.7
   UDP-N-acetyl-alpha-D-glucosamine(2-) <=> UDP-N-acetyl-alpha-D-galactosamine  (intracellular)
   Genes: Ddes_0109

30. Phosphoenolpyruvate:UDP-N-acetyl-D-glucosamine 1-carboxyvinyl-transferase, EC 2.5.1.7
   UDP-N-acetyl-alpha-D-glucosamine(2-) + phosphoenolpyruvate <=> UDP-N-acetyl-3-O-(1-carboxylatovinyl)-alpha-D-glucosamine + phosphate  (intracellular)
   Genes: Ddes_1845

31. CDPglucose 4,6-hydro-lyase, EC 4.2.1.45
   CDP-4-dehydro-6-deoxy-D-glucose(2-) + H2O <=> CDP-D-glucose(2-)  (intracellular)
   Genes: Ddes_0876

32. phosphoenolpyruvate:N-acetyl-D-mannosamine-6-phosphate C-(1-carboxyvinyl)transferase (phosphate-hydrolysing, 2-carboxy-2-oxoethyl-forming), EC 2.5.1.56, 2.5.1.57
   N-acetyl-D-mannosamine-6-phosphate + H2O + phosphoenolpyruvate <=> N-acetylneuraminate-9-phosphate + phosphate  (intracellular)
   Genes: Ddes_1890

Genes: Ddes_0851, Ddes_1209, Ddes_1390, Ddes_1712, Ddes_1145, Ddes_0970, Ddes_0971, Ddes_1794, Ddes_0413, Ddes_0414, Ddes_0411, Ddes_0412, Ddes_1950, Ddes_2048, Ddes_2371, Ddes_0877, Ddes_0025, Ddes_1696, Ddes_1015, Ddes_1713, Ddes_0109, Ddes_1845, Ddes_1115, Ddes_1890, Ddes_0876, Ddes_1910